Metabolic pathways - Fluviicola taffensis (part 4 of 6)
KEGG pathway fte01100
Organism: Fluviicola taffensis (Prokaryotes > Bacteria > Bacteroidota > Fluviicola)
Projected from a reference pathway through KEGG orthologs, so not all of it need apply to this organism.

[C1-unit interconversion, prokaryotes (module M00140, partly present)]
1) Tetrahydrofolate <=> 5,10-Methylenetetrahydrofolate. 5,10-Methylenetetrahydrofolate + Glycine + H2O <=> Tetrahydrofolate + L-Serine (R00945, EC 2.1.2.1). Catalysed by glycine hydroxymethyltransferase: Fluta_2426.
2) 5,10-Methylenetetrahydrofolate <=> 5,10-Methenyltetrahydrofolate. 5,10-Methylenetetrahydrofolate + NADP+ <=> 5,10-Methenyltetrahydrofolate + NADPH (R01220, EC 1.5.1.5). Catalysed by methylenetetrahydrofolate dehydrogenase (NADP+) / methenyltetrahydrofolate cyclohydrolase: 5 (Fluta_3278).
3) 5,10-Methenyltetrahydrofolate <=> 10-Formyltetrahydrofolate. 5,10-Methenyltetrahydrofolate + H2O <=> 10-Formyltetrahydrofolate + H+ (R01655, EC 3.5.4.9). Catalysed by methylenetetrahydrofolate dehydrogenase (NADP+) / methenyltetrahydrofolate cyclohydrolase: 5.
4) 10-Formyltetrahydrofolate <=> Tetrahydrofolate. Reaction R00943. No gene is listed for this step.

[Assimilatory sulfate reduction, sulfate => H2S (module M00176, partly present)]
1) Sulfate <=> Adenylyl sulfate. ATP + Sulfate <=> Diphosphate + Adenylyl sulfate (R00529, EC 2.7.7.4). Catalysed by sulfate adenylyltransferase subunit 1: Fluta_3921; sulfate adenylyltransferase subunit 2: Fluta_3922.
2) Adenylyl sulfate <=> 3'-Phosphoadenylyl sulfate. Reaction R00509. No gene is listed for this step.
3) 3'-Phosphoadenylyl sulfate <=> Sulfite. Thioredoxin + 3'-Phosphoadenylyl sulfate <=> Thioredoxin disulfide + Sulfite + Adenosine 3',5'-bisphosphate (R02021, EC 1.8.4.8). Catalysed by phosphoadenosine phosphosulfate reductase: Fluta_3923.
4) Sulfite <=> Hydrogen sulfide. Hydrogen sulfide + 6 Oxidized ferredoxin + 3 H2O <=> Sulfite + 6 Reduced ferredoxin + 6 H+ (R00859, EC 1.8.7.1). Catalysed by sulfite reductase (ferredoxin): Fluta_3926.

[Thiamine salvage pathway, HMP/HET => TMP (module M00899, partly present)]
1) 5-(2-Hydroxyethyl)-4-methylthiazole <=> 4-Methyl-5-(2-phosphooxyethyl)thiazole. Reaction R04448. No gene is listed for this step.
2) New starting compound: 4-Amino-5-hydroxymethyl-2-methylpyrimidine <=> 4-Amino-2-methyl-5-(phosphooxymethyl)pyrimidine. ATP + 4-Amino-5-hydroxymethyl-2-methylpyrimidine <=> ADP + 4-Amino-2-methyl-5-(phosphooxymethyl)pyrimidine (R03471, EC 2.7.1.49). Catalysed by hydroxymethylpyrimidine/phosphomethylpyrimidine kinase: Fluta_2805.
3) 4-Amino-2-methyl-5-(phosphooxymethyl)pyrimidine <=> 4-Amino-5-hydroxymethyl-2-methylpyrimidine diphosphate. Reaction R04509 (Fluta_2805), as in step 7 of module M00127.
4) 4-Amino-5-hydroxymethyl-2-methylpyrimidine diphosphate + 4-Methyl-5-(2-phosphooxyethyl)thiazole <=> Thiamin monophosphate. 4-Amino-5-hydroxymethyl-2-methylpyrimidine diphosphate + 4-Methyl-5-(2-phosphooxyethyl)thiazole <=> Diphosphate + Thiamin monophosphate (R03223, EC 2.5.1.3). Catalysed by thiamine-phosphate pyrophosphorylase: Fluta_2804, Fluta_2806.

[CMP-Pse5Ac7Ac biosynthesis, UDP-GlcNAc => CMP-Pse5Ac7Ac (module M01007, partly present)]
1) UDP-N-acetyl-alpha-D-glucosamine <=> UDP-2-acetamido-2,6-dideoxy-beta-L-arabino-hexos-4-ulose. UDP-N-acetyl-alpha-D-glucosamine <=> UDP-2-acetamido-2,6-dideoxy-beta-L-arabino-hexos-4-ulose + H2O (R09697, EC 4.2.1.115). Catalysed by UDP-N-acetylglucosamine 4,6-dehydratase: Fluta_0217.
2) UDP-2-acetamido-2,6-dideoxy-beta-L-arabino-hexos-4-ulose <=> UDP-4-amino-4,6-dideoxy-N-acetyl-beta-L-altrosamine. Reaction R09825. No gene is listed for this step.
3) UDP-4-amino-4,6-dideoxy-N-acetyl-beta-L-altrosamine <=> UDP-2,4-bis(acetamido)-2,4,6-trideoxy-beta-L-altropyranose. Reaction R09842. No gene is listed for this step.
4) UDP-2,4-bis(acetamido)-2,4,6-trideoxy-beta-L-altropyranose <=> 2,4-Bis(acetamido)-2,4,6-trideoxy-beta-L-altropyranose. Reaction R09834. No gene is listed for this step.
5) 2,4-Bis(acetamido)-2,4,6-trideoxy-beta-L-altropyranose <=> Pseudaminic acid. 2,4-Bis(acetamido)-2,4,6-trideoxy-beta-L-altropyranose + Phosphoenolpyruvate + H2O <=> Pseudaminic acid + Orthophosphate (R09841, EC 2.5.1.97). Catalysed by pseudaminic acid synthase: Fluta_0224.
6) Pseudaminic acid <=> CMP-pseudaminic acid. Pseudaminic acid + CTP <=> CMP-pseudaminic acid + Diphosphate (R09843, EC 2.7.7.81). Catalysed by pseudaminic acid cytidylyltransferase: Fluta_0219.

[Serine biosynthesis, glycerate-3P => serine (module M00020, partly present)]
1) 3-Phospho-D-glycerate <=> 3-Phosphonooxypyruvate. 3-Phospho-D-glycerate + NAD+ <=> 3-Phosphonooxypyruvate + NADH + H+ (R01513, EC 1.1.1.95). Catalysed by D-3-phosphoglycerate dehydrogenase / 2-oxoglutarate reductase: Fluta_1420, Fluta_3595.
2) 3-Phosphonooxypyruvate <=> O-Phospho-L-serine. O-Phospho-L-serine + 2-Oxoglutarate <=> 3-Phosphonooxypyruvate + L-Glutamate (R04173, EC 2.6.1.52). Catalysed by phosphoserine aminotransferase: Fluta_3594.
3) O-Phospho-L-serine <=> L-Serine. Reaction R00582. No gene is listed for this step.

[CMP-KDO biosynthesis, ribulose-5P => CMP-KDO (module M00063, partly present)]
1) D-Ribulose 5-phosphate <=> D-Arabinose 5-phosphate. Reaction R01530. No gene is listed for this step.
2) D-Arabinose 5-phosphate <=> 3-Deoxy-D-manno-octulosonate 8-phosphate. Reaction R03254. No gene is listed for this step.
3) 3-Deoxy-D-manno-octulosonate 8-phosphate <=> 3-Deoxy-D-manno-octulosonate. 3-Deoxy-D-manno-octulosonate 8-phosphate + H2O <=> 3-Deoxy-D-manno-octulosonate + Orthophosphate (R03350, EC 3.1.3.45). Catalysed by 3-deoxy-D-manno-octulosonate 8-phosphate phosphatase (KDO 8-P phosphatase): Fluta_2920, Fluta_3617.
4) 3-Deoxy-D-manno-octulosonate <=> CMP-3-deoxy-D-manno-octulosonate. CTP + 3-Deoxy-D-manno-octulosonate <=> Diphosphate + CMP-3-deoxy-D-manno-octulosonate (R03351, EC 2.7.7.38). Catalysed by 3-deoxy-manno-octulosonate cytidylyltransferase (CMP-KDO synthetase): Fluta_1720.

[Guanine ribonucleotide degradation, GMP => Urate (module M00959, partly present)]
1) GMP <=> Guanosine. GMP + H2O <=> Guanosine + Orthophosphate (R01227, EC 3.1.3.5). Catalysed by 5'-nucleotidase: Fluta_2744; 5'/3'-nucleotidase: Fluta_1206.
2) Guanosine <=> Guanine. Guanosine + Orthophosphate <=> Guanine + alpha-D-Ribose 1-phosphate (R02147, EC 2.4.2.1). Catalysed by purine-nucleoside phosphorylase: Fluta_2847.
3) Guanine <=> Xanthine. Reaction R01676. No gene is listed for this step.
4) Xanthine <=> Urate. Reaction R02103 or R02107. No gene is listed for this step.

[GDP-DDmanHep biosynthesis, sedoheptulose-7P => GDP-DDmanHep (module M01028, partly present)]
1) Sedoheptulose 7-phosphate <=> D-glycero-alpha-D-manno-Heptose 7-phosphate (R09769, EC 5.3.1.28). Catalysed by D-sedoheptulose 7-phosphate isomerase: Fluta_2420.
2) D-glycero-alpha-D-manno-Heptose 7-phosphate <=> D-glycero-alpha-D-manno-Heptose 1,7-bisphosphate. Reaction R09770. No gene is listed for this step.
3) D-glycero-alpha-D-manno-Heptose 1,7-bisphosphate <=> D-glycero-alpha-D-manno-Heptose 1-phosphate. D-glycero-alpha-D-manno-Heptose 1,7-bisphosphate + H2O <=> D-glycero-alpha-D-manno-Heptose 1-phosphate + Orthophosphate (R09771, EC 3.1.3.83). Catalysed by D-glycero-D-manno-heptose 1,7-bisphosphate phosphatase: Fluta_4039.
4) D-glycero-alpha-D-manno-Heptose 1-phosphate <=> GDP-D-glycero-alpha-D-manno-heptose. Reaction R09772. No gene is listed for this step.

[Zeaxanthin biosynthesis, lycopene => beta-carotene => zeaxanthin (module M01045, partly present)]
1) Lycopene <=> gamma-Carotene. Reaction R05341. No gene is listed for this step.
2) gamma-Carotene <=> beta-Carotene. Reaction R03824. No gene is listed for this step.
3) beta-Carotene => beta-Cryptoxanthin. beta-Carotene + 2 Reduced ferredoxin + H+ + Oxygen <=> beta-Cryptoxanthin + 2 Oxidized ferredoxin + H2O (R07558, EC 1.14.15.24). Catalysed by beta-carotene 3-hydroxylase: Fluta_0905.
4) beta-Cryptoxanthin => Zeaxanthin. beta-Cryptoxanthin + 2 Reduced ferredoxin + H+ + Oxygen <=> Zeaxanthin + 2 Oxidized ferredoxin + H2O (R07559, EC 1.14.15.24). Catalysed by beta-carotene 3-hydroxylase: Fluta_0905.

[Further reactions]
- (S)-3-Hydroxyhexadecanoyl-CoA <=> 3-Oxopalmitoyl-CoA. (S)-3-Hydroxyhexadecanoyl-CoA + NAD+ <=> 3-Oxopalmitoyl-CoA + NADH + H+ (R04737, EC 1.1.1.35). Catalysed by 3-hydroxyacyl-CoA dehydrogenase: Fluta_2448.
- 3-Oxopalmitoyl-CoA <=> Tetradecanoyl-CoA + Acetyl-CoA. Tetradecanoyl-CoA + Acetyl-CoA <=> CoA + 3-Oxopalmitoyl-CoA (R03991, EC 2.3.1.16). Catalysed by acetyl-CoA acyltransferase: Fluta_2447.
- (S)-3-Hydroxytetradecanoyl-CoA <=> 3-Oxotetradecanoyl-CoA. (S)-3-Hydroxytetradecanoyl-CoA + NAD+ <=> 3-Oxotetradecanoyl-CoA + NADH (R04739, EC 1.1.1.35). Catalysed by 3-hydroxyacyl-CoA dehydrogenase: Fluta_2448.
- 3-Oxotetradecanoyl-CoA <=> Lauroyl-CoA + Acetyl-CoA. Lauroyl-CoA + Acetyl-CoA <=> CoA + 3-Oxotetradecanoyl-CoA (R03858, EC 2.3.1.16). Catalysed by acetyl-CoA acyltransferase: Fluta_2447.
- (S)-3-Hydroxydodecanoyl-CoA <=> 3-Oxododecanoyl-CoA. (S)-3-Hydroxydodecanoyl-CoA + NAD+ <=> 3-Oxododecanoyl-CoA + NADH + H+ (R04741, EC 1.1.1.35). Catalysed by 3-hydroxyacyl-CoA dehydrogenase: Fluta_2448.
- 3-Oxododecanoyl-CoA <=> Decanoyl-CoA + Acetyl-CoA. Decanoyl-CoA + Acetyl-CoA <=> CoA + 3-Oxododecanoyl-CoA (R04742, EC 2.3.1.16). Catalysed by acetyl-CoA acyltransferase: Fluta_2447.
- (S)-Hydroxydecanoyl-CoA <=> 3-Oxodecanoyl-CoA. (S)-Hydroxydecanoyl-CoA + NAD+ <=> 3-Oxodecanoyl-CoA + NADH + H+ (R04743, EC 1.1.1.35). Catalysed by 3-hydroxyacyl-CoA dehydrogenase: Fluta_2448.
- 3-Oxodecanoyl-CoA <=> Octanoyl-CoA + Acetyl-CoA. Octanoyl-CoA + Acetyl-CoA <=> CoA + 3-Oxodecanoyl-CoA (R03778, EC 2.3.1.16). Catalysed by acetyl-CoA acyltransferase: Fluta_2447.
- (S)-3-Hydroxyoctanoyl-CoA <=> 3-Oxooctanoyl-CoA. (S)-3-Hydroxyoctanoyl-CoA + NAD+ <=> 3-Oxooctanoyl-CoA + NADH + H+ (R04745, EC 1.1.1.35). Catalysed by 3-hydroxyacyl-CoA dehydrogenase: Fluta_2448.
- 3-Oxooctanoyl-CoA <=> Hexanoyl-CoA + Acetyl-CoA. Hexanoyl-CoA + Acetyl-CoA <=> CoA + 3-Oxooctanoyl-CoA (R04747, EC 2.3.1.16). Catalysed by acetyl-CoA acyltransferase: Fluta_2447.
- (S)-Hydroxyhexanoyl-CoA <=> 3-Oxohexanoyl-CoA. (S)-Hydroxyhexanoyl-CoA + NAD+ <=> 3-Oxohexanoyl-CoA + NADH + H+ (R04748, EC 1.1.1.35). Catalysed by 3-hydroxyacyl-CoA dehydrogenase: Fluta_2448.
- 3-Oxohexanoyl-CoA <=> Butanoyl-CoA + Acetyl-CoA. Acetyl-CoA + Butanoyl-CoA <=> CoA + 3-Oxohexanoyl-CoA (R01177, EC 2.3.1.16, 2.3.1.9). Catalysed by acetyl-CoA C-acetyltransferase: Fluta_3439; acetyl-CoA acyltransferase: Fluta_2447.
- Crotonoyl-CoA <=> (S)-3-Hydroxybutanoyl-CoA. (S)-3-Hydroxybutanoyl-CoA <=> Crotonoyl-CoA + H2O (R03026, EC 4.2.1.150). Catalysed by short-chain-enoyl-CoA hydratase: Fluta_1578.
- (S)-3-Hydroxybutanoyl-CoA <=> Acetoacetyl-CoA. (S)-3-Hydroxybutanoyl-CoA + NAD+ <=> Acetoacetyl-CoA + NADH + H+ (R01975, EC 1.1.1.35). Catalysed by 3-hydroxyacyl-CoA dehydrogenase: Fluta_2448.
- Delta7-Avenasterol <=> 5-Dehydroavenasterol. Delta7-Avenasterol + 2 Ferrocytochrome b5 + Oxygen + 2 H+ <=> 5-Dehydroavenasterol + 2 Ferricytochrome b5 + 2 H2O (R07486, EC 1.14.19.20). Catalysed by Delta7-sterol 5-desaturase: Fluta_0640.
- Episterol <=> 5-Dehydroepisterol. Episterol + 2 Ferrocytochrome b5 + Oxygen + 2 H+ <=> 5-Dehydroepisterol + 2 Ferricytochrome b5 + 2 H2O (R07491, EC 1.14.19.20). Catalysed by Delta7-sterol 5-desaturase: Fluta_0640.
- trans,trans-Farnesyl diphosphate <=> Presqualene diphosphate. 2 trans,trans-Farnesyl diphosphate <=> Diphosphate + Presqualene diphosphate (R00702, EC 2.5.1.21). Catalysed by farnesyl-diphosphate farnesyltransferase: Fluta_3222.
- Presqualene diphosphate <=> Squalene. Presqualene diphosphate + NADPH + H+ <=> Diphosphate + Squalene + NADP+ (R02872, EC 2.5.1.21). Catalysed by farnesyl-diphosphate farnesyltransferase: Fluta_3222.
- Squalene <=> (S)-2,3-Epoxysqualene. Squalene + Oxygen + [Reduced NADPH---hemoprotein reductase] <=> (S)-2,3-Epoxysqualene + [Oxidized NADPH---hemoprotein reductase] + H2O (R02874, EC 1.14.14.17). Catalysed by squalene monooxygenase: Fluta_3221.
- Lathosterol <=> 7-Dehydrocholesterol. Lathosterol + 2 Ferrocytochrome b5 + Oxygen + 2 H+ <=> 7-Dehydrocholesterol + 2 Ferricytochrome b5 + 2 H2O (R07215, EC 1.14.19.20). Catalysed by Delta7-sterol 5-desaturase: Fluta_0640.
- 2-Hydroxymuconate semialdehyde <=> 2-Hydroxymuconate. 2-Hydroxymuconate semialdehyde + NAD+ + H2O <=> 2-Hydroxymuconate + NADH + H+ (R02762, EC 1.2.1.85). Catalysed by aminomuconate-semialdehyde/2-hydroxymuconate-6-semialdehyde dehydrogenase: Fluta_1400.
- 2-Hydroxy-5-methyl-cis,cis-muconic semialdehyde <=> 2-Hydroxy-5-methyl-cis,cis-muconate. 2-Hydroxy-5-methyl-cis,cis-muconic semialdehyde + NAD+ + H2O <=> 2-Hydroxy-5-methyl-cis,cis-muconate + NADH + H+ (R05353, EC 1.2.1.85). Catalysed by aminomuconate-semialdehyde/2-hydroxymuconate-6-semialdehyde dehydrogenase: Fluta_1400.
- 3-Oxo-OPC8-CoA <=> OPC6-CoA. OPC6-CoA + Acetyl-CoA <=> CoA + 3-Oxo-OPC8-CoA (R07891, EC 2.3.1.16). Catalysed by acetyl-CoA acyltransferase: Fluta_2447.
- 3-Oxo-OPC6-CoA <=> OPC4-CoA. OPC4-CoA + Acetyl-CoA <=> CoA + 3-Oxo-OPC6-CoA (R07895, EC 2.3.1.16). Catalysed by acetyl-CoA acyltransferase: Fluta_2447.
- 3-Oxo-OPC4-CoA <=> (+)-7-Isojasmonic acid CoA. (+)-7-Isojasmonic acid CoA + Acetyl-CoA <=> CoA + 3-Oxo-OPC4-CoA (R07899, EC 2.3.1.16). Catalysed by acetyl-CoA acyltransferase: Fluta_2447.
- (2S)-Ethylmalonyl-CoA <=> (2R)-Ethylmalonyl-CoA (R09979, EC 5.1.99.1). Catalysed by methylmalonyl-CoA/ethylmalonyl-CoA epimerase: Fluta_1296.
- 2-Oxoglutarate <=> L-Glutamate. L-Glutamate + NADP+ + H2O <=> 2-Oxoglutarate + Ammonia + NADPH + H+ (R00248, EC 1.4.1.3, 1.4.1.4). Catalysed by glutamate dehydrogenase (NAD(P)+): Fluta_1134; glutamate dehydrogenase (NADP+): Fluta_0513.
- D-Erythrose 4-phosphate + Glycerone phosphate <=> Sedoheptulose 1,7-bisphosphate. Sedoheptulose 1,7-bisphosphate <=> Glycerone phosphate + D-Erythrose 4-phosphate (R01829, EC 4.1.2.13). Catalysed by fructose-bisphosphate aldolase, class II: Fluta_2370.
- S-Methyl-5-thio-D-ribose 1-phosphate <=> S-Methyl-5-thio-D-ribulose 1-phosphate (R04420, EC 5.3.1.23). Catalysed by methylthioribose-1-phosphate isomerase: Fluta_2122.
- S-Methyl-5-thio-D-ribulose 1-phosphate <=> 2,3-Diketo-5-methylthiopentyl-1-phosphate. S-Methyl-5-thio-D-ribulose 1-phosphate <=> 2,3-Diketo-5-methylthiopentyl-1-phosphate + H2O (R07392, EC 4.2.1.109). Catalysed by methylthioribulose-1-phosphate dehydratase: Fluta_2108.
- 2,3-Diketo-5-methylthiopentyl-1-phosphate <=> 1,2-Dihydroxy-5-(methylthio)pent-1-en-3-one. 2,3-Diketo-5-methylthiopentyl-1-phosphate + H2O <=> 1,2-Dihydroxy-5-(methylthio)pent-1-en-3-one + Orthophosphate (R07395, EC 3.1.3.77). Catalysed by enolase-phosphatase E1: Fluta_2121.
- 1,2-Dihydroxy-5-(methylthio)pent-1-en-3-one <=> 4-Methylthio-2-oxobutanoic acid. 1,2-Dihydroxy-5-(methylthio)pent-1-en-3-one + Oxygen <=> 4-Methylthio-2-oxobutanoic acid + Formate (R07364, EC 1.13.11.54). Catalysed by 1,2-dihydroxy-3-keto-5-methylthiopentene dioxygenase: Fluta_2119.
- Uroporphyrinogen III <=> Precorrin 2. 2 S-Adenosyl-L-methionine + Uroporphyrinogen III <=> 2 S-Adenosyl-L-homocysteine + Precorrin 2 (R03194, EC 2.1.1.107). Catalysed by uroporphyrin-III C-methyltransferase: Fluta_3925.
- (S)-3-Methyl-2-oxopentanoic acid <=> L-Isoleucine. L-Isoleucine + 2-Oxoglutarate <=> (S)-3-Methyl-2-oxopentanoic acid + L-Glutamate (R02199, EC 2.6.1.42). Catalysed by branched-chain amino acid aminotransferase: Fluta_3488, Fluta_3579.
- (S)-2-Hydroxyglutarate <=> 2-Oxoglutarate. (S)-2-Hydroxyglutarate + Quinone <=> 2-Oxoglutarate + Hydroquinone (R12217, EC 1.1.5.13). Catalysed by (S)-2-hydroxyglutarate dehydrogenase: Fluta_4031.
- Glutaryl-CoA <=> Crotonoyl-CoA. Glutaryl-CoA + Electron-transferring flavoprotein <=> Crotonoyl-CoA + Reduced electron-transferring flavoprotein + CO2 (R02488, EC 1.3.8.6). Catalysed by glutaryl-CoA dehydrogenase: Fluta_0483, Fluta_1346.
- L-2-Aminoadipate 6-semialdehyde <=> L-2-Aminoadipate (R13037). Catalysed by L-aminoadipate-semialdehyde dehydrogenase: Fluta_1283.
- Hydroxypyruvate <=> D-Glycerate. D-Glycerate + NAD+ <=> Hydroxypyruvate + NADH + H+ (R01388, EC 1.1.1.26). Catalysed by glyoxylate reductase: Fluta_2579.
- alpha-D-Glucose 6-phosphate <=> beta-D-Glucose 6-phosphate (R02739, EC 5.3.1.9). Catalysed by glucose/mannose-6-phosphate isomerase: Fluta_1653.
- Uridine <=> alpha-D-Ribose 1-phosphate. Uridine + Orthophosphate <=> Uracil + alpha-D-Ribose 1-phosphate (R01876, EC 2.4.2.3). Catalysed by uridine phosphorylase: Fluta_2694.
- (GlcN)1 (Ino(acyl)-P)1 (Man)2 (EtN)1 (P)1 <=> (GlcN)1 (Ino(acyl)-P)1 (Man)3 (EtN)1 (P)1. Dolichyl phosphate D-mannose + G00148 <=> Dolichyl phosphate + G00149 (R05922, EC 2.4.1.-). Catalysed by GPI mannosyltransferase 3: Fluta_0249.
- 2-Methoxy-6-all-trans-polyprenyl-1,4-benzoquinol <=> 5-Methoxy-2-methyl-3-(all-trans-polyprenyl)benzene-1,4-diol. S-Adenosyl-L-methionine + 2-Methoxy-6-all-trans-polyprenyl-1,4-benzoquinol <=> S-Adenosyl-L-homocysteine + 5-Methoxy-2-methyl-3-(all-trans-polyprenyl)benzene-1,4-diol (R09737, EC 2.1.1.201). Catalysed by demethylmenaquinone methyltransferase / 2-methoxy-6-polyprenyl-1,4-benzoquinol methylase: Fluta_2364.
- UDP-glucose <=> UDP-glucuronate. UDP-glucose + H2O + 2 NAD+ <=> UDP-glucuronate + 2 NADH + 2 H+ (R00286, EC 1.1.1.22). Catalysed by UDPglucose 6-dehydrogenase: Fluta_2059.
- Cob(II)yrinate a,c diamide <=> Adenosyl cobyrinate a,c diamide. 2 ATP + 2 Cob(II)yrinate a,c diamide + [Reduced NADPH---hemoprotein reductase] <=> 2 Triphosphate + 2 Adenosyl cobyrinate a,c diamide + [Oxidized NADPH---hemoprotein reductase] (R12184, EC 2.5.1.17). Catalysed by cob(I)alamin adenosyltransferase: Fluta_0132.
- Coproporphyrin III <=> Fe-coproporphyrin III. Fe-coproporphyrin III + 2 H+ <=> Coproporphyrin III + Fe2+ (R11329, EC 4.99.1.9). Catalysed by protoporphyrin/coproporphyrin ferrochelatase: Fluta_2256.
- (Z)-But-2-ene-1,2,3-tricarboxylate <=> (2S,3R)-3-Hydroxybutane-1,2,3-tricarboxylate. (2S,3R)-3-Hydroxybutane-1,2,3-tricarboxylate <=> (Z)-But-2-ene-1,2,3-tricarboxylate + H2O (R04425, EC 4.2.1.99). Catalysed by aconitate hydratase 2 / 2-methylisocitrate dehydratase: Fluta_0971; aconitate hydratase A / 2-methylisocitrate dehydratase: Fluta_0968.
- L-Leucine <=> 4-Methyl-2-oxopentanoate. L-Leucine + 2-Oxoglutarate <=> 4-Methyl-2-oxopentanoate + L-Glutamate (R01090, EC 2.6.1.42). Catalysed by branched-chain amino acid aminotransferase: Fluta_3488, Fluta_3579.
- 4-Methyl-2-oxopentanoate + Thiamin diphosphate <=> 3-Methyl-1-hydroxybutyl-ThPP + CO2 (R07601, EC 1.2.4.4). Catalysed by 2-oxoisovalerate dehydrogenase E1 component: Fluta_0514, Fluta_2455.
- 3-Methyl-1-hydroxybutyl-ThPP + Enzyme N6-(lipoyl)lysine <=> [Dihydrolipoyllysine-residue (2-methylpropanoyl)transferase] S-(3-methylbutanoyl)dihydrolipoyllysine + Thiamin diphosphate (R07602, EC 1.2.4.4). Catalysed by 2-oxoisovalerate dehydrogenase E1 component: Fluta_0514, Fluta_2455.
- 3-Methylcrotonyl-CoA <=> 3-Methylglutaconyl-CoA. ATP + 3-Methylcrotonyl-CoA + HCO3- <=> ADP + Orthophosphate + 3-Methylglutaconyl-CoA (R04138, EC 6.4.1.4). Catalysed by 3-methylcrotonyl-CoA carboxylase beta subunit: Fluta_3446.
- (S)-3-Hydroxy-3-methylglutaryl-CoA <=> Acetoacetate. (S)-3-Hydroxy-3-methylglutaryl-CoA <=> Acetyl-CoA + Acetoacetate (R01360, EC 4.1.3.4). Catalysed by hydroxymethylglutaryl-CoA lyase: Fluta_3398.
- Isopenicillin N <=> Penicillin N (R04147, EC 5.1.1.17). Catalysed by isopenicillin-N epimerase: Fluta_3137.
- Oxaloacetate <=> L-Aspartate. L-Aspartate + 2-Oxoglutarate <=> Oxaloacetate + L-Glutamate (R00355, EC 2.6.1.1). Catalysed by aspartate aminotransferase: Fluta_0625, Fluta_2362, Fluta_3931.
- Anthraniloyl-CoA <=> 2-Methylquinolin-4-ol. Anthraniloyl-CoA + 2 Malonyl-CoA <=> 2-Methylquinolin-4-ol + 3 CO2 + 3 CoA (R12049, EC 2.3.1.-). Catalysed by acyl carrier protein: Fluta_1433, Fluta_1439, Fluta_1452, Fluta_1898.
- Acetate <=> Acetyl-CoA. ATP + Acetate + CoA <=> AMP + Diphosphate + Acetyl-CoA (R00235, EC 6.2.1.1). Catalysed by acetyl-CoA synthetase: Fluta_0686.
- 5,10-Methylenetetrahydrofolate <=> 5-Methyltetrahydrofolate. 5-Methyltetrahydrofolate + NAD+ <=> 5,10-Methylenetetrahydrofolate + NADH + H+ (R07168, EC 1.5.1.54). Catalysed by methylenetetrahydrofolate reductase (NADH): Fluta_1600.
- 2-Oxo-3-hydroxy-4-phosphobutanoate <=> O-Phospho-4-hydroxy-L-threonine. O-Phospho-4-hydroxy-L-threonine + 2-Oxoglutarate <=> 2-Oxo-3-hydroxy-4-phosphobutanoate + L-Glutamate (R05085, EC 2.6.1.52). Catalysed by phosphoserine aminotransferase: Fluta_3594.
- 3-Amino-2-oxopropyl phosphate <=> Pyridoxine phosphate. 3-Amino-2-oxopropyl phosphate + 1-Deoxy-D-xylulose 5-phosphate <=> Pyridoxine phosphate + Orthophosphate + 2 H2O (R05838, EC 2.6.99.2). Catalysed by pyridoxine 5-phosphate synthase: Fluta_0118.
- Pyridoxine phosphate <=> Pyridoxal phosphate. Pyridoxine phosphate + Oxygen <=> Hydrogen peroxide + Pyridoxal phosphate (R00278, EC 1.4.3.5). Catalysed by pyridoxamine 5'-phosphate oxidase: Fluta_3987.
- IMP <=> Inosine. IMP + H2O <=> Inosine + Orthophosphate (R01126, EC 3.1.3.5). Catalysed by 5'-nucleotidase: Fluta_2744; 5'/3'-nucleotidase: Fluta_1206.
- AMP <=> Adenosine. AMP + H2O <=> Adenosine + Orthophosphate (R00183, EC 3.1.3.5). Catalysed by 5'-nucleotidase: Fluta_2744; 5'/3'-nucleotidase: Fluta_1206.
- Inosine <=> Hypoxanthine. Inosine + Orthophosphate <=> Hypoxanthine + alpha-D-Ribose 1-phosphate (R01863, EC 2.4.2.1). Catalysed by purine-nucleoside phosphorylase: Fluta_2847.
- Thiamin monophosphate <=> Thiamine. Thiamin monophosphate + H2O <=> Thiamine + Orthophosphate (R02135, EC 3.1.3.100). Catalysed by ribosome biogenesis GTPase / thiamine phosphate phosphatase: Fluta_2315.
- 2-trans,6-trans-Farnesal <=> Farnesoic acid. 2-trans,6-trans-Farnesal + NAD+ + H2O <=> Farnesoic acid + NADH + H+ (R08146, EC 1.2.1.3). Catalysed by aldehyde dehydrogenase (NAD+): Fluta_1926, Fluta_3088.
- ADP-glucose <=> Amylose. ADP-glucose + Amylose <=> ADP + Amylose (R02421, EC 2.4.1.21). Catalysed by starch synthase: Fluta_0893.
- (Gal)1 (GlcNAc)2 (S)1 <=> (Gal)1 (GlcNAc)1 (S)1. G13074 + H2O <=> G01391 + N-Acetyl-D-glucosamine (R07809, EC 3.2.1.52). Catalysed by hexosaminidase: Fluta_1326.
- (Gal)1 (GlcNAc)2 (S)2 <=> (Gal)1 (GlcNAc)1 (S)1. G13073 + H2O <=> G01391 + N-Acetyl-D-glucosamine 6-sulfate (R07810, EC 3.2.1.52). Catalysed by hexosaminidase: Fluta_1326.
- L-Cystathionine <=> L-Cysteine. L-Cystathionine + H2O <=> L-Cysteine + Ammonia + 2-Oxobutanoate (R01001, EC 4.4.1.1). Catalysed by cystathionine gamma-lyase: Fluta_1214.
- 7,8-Dihydroneopterin 3'-triphosphate <=> 6-Pyruvoyltetrahydropterin. 7,8-Dihydroneopterin 3'-triphosphate <=> 6-Pyruvoyltetrahydropterin + Triphosphate (R04286, EC 4.2.3.12). Catalysed by 6-pyruvoyltetrahydropterin/6-carboxytetrahydropterin synthase: Fluta_0937, Fluta_1033.
- Ammonia <=> L-Glutamine. ATP + L-Glutamate + Ammonia <=> ADP + Orthophosphate + L-Glutamine (R00253, EC 6.3.1.2). Catalysed by glutamine synthetase: Fluta_3949.
- Chorismate <=> Anthranilate. Chorismate + Ammonia <=> Anthranilate + Pyruvate + H2O (R00985, EC 4.1.3.27). Catalysed by anthranilate synthase component II: Fluta_2654.
- Chorismate <=> Anthranilate. Chorismate + L-Glutamine <=> Anthranilate + Pyruvate + L-Glutamate (R00986, EC 4.1.3.27). Catalysed by anthranilate synthase component II: Fluta_2654.
- L-Arginine <=> L-Ornithine + Urea. L-Arginine + H2O <=> L-Ornithine + Urea (R00551, EC 3.5.3.1). Catalysed by arginase: Fluta_0519.
- 4'-Dephosphorylated 1-PEtN-KDO-lipid A <=> H. pylori KDO-lipid A. 4'-Dephosphorylated 1-PEtN-KDO-lipid A + H2O <=> H. pylori KDO-lipid A + (R)-3-(Tetradecanoyloxy)hexadecanoic acid (R12204, EC 3.1.1.-). Catalysed by lipid A 3-O-deacylase: Fluta_0310.
- L-Serine <=> Pyruvate. L-Serine <=> Pyruvate + Ammonia (R00220, EC 4.3.1.17). Catalysed by L-serine dehydratase: Fluta_4027.
- 3-Aminopropanal <=> beta-Alanine. 3-Aminopropanal + NAD+ + H2O <=> beta-Alanine + NADH + H+ (R00904, EC 1.2.1.3). Catalysed by aldehyde dehydrogenase (NAD+): Fluta_1926, Fluta_3088.
- 8-Amino-7-(carboxyamino)nonanoate <=> Dethiobiotin. 8-Amino-7-(carboxyamino)nonanoate + ATP <=> Dethiobiotin + ADP + Orthophosphate (R12934, EC 6.3.3.3). Catalysed by dethiobiotin synthetase: Fluta_3297.
- CDP-3,6-dideoxy-D-glucose <=> CDP-3,6-dideoxy-D-mannose (R04266, EC 5.1.3.10). Catalysed by CDP-paratose 2-epimerase: Fluta_0213.
- L-Histidine <=> Hercynine. L-Histidine + 3 S-Adenosyl-L-methionine + H+ <=> Hercynine + 3 S-Adenosyl-L-homocysteine (R01169, EC 2.1.1.44). Catalysed by L-histidine Nalpha-methyltransferase: Fluta_3843.
- Decaprenol phosphate + UDP-N-acetyl-D-glucosamine <=> GlcNAc-pyrophosphoryldecaprenol. UDP-N-acetyl-D-glucosamine + Decaprenol phosphate <=> UMP + GlcNAc-pyrophosphoryldecaprenol (R12075, EC 2.7.8.35). Catalysed by UDP-GlcNAc:undecaprenyl-phosphate/decaprenyl-phosphate GlcNAc-1-phosphate transferase: Fluta_2051.
- GDP-4-dehydro-6-deoxy-D-mannose <=> GDP-4-amino-4,6-dideoxy-alpha-D-mannose. GDP-4-amino-4,6-dideoxy-alpha-D-mannose + 2-Oxoglutarate <=> GDP-4-dehydro-6-deoxy-D-mannose + L-Glutamate (R10460, EC 2.6.1.102). Catalysed by perosamine synthetase: Fluta_2185.
- N4-Acetylaminobutanal <=> 4-Acetamidobutanoate. N4-Acetylaminobutanal + NAD+ + H2O <=> 4-Acetamidobutanoate + NADH + H+ (R05050, EC 1.2.1.3). Catalysed by aldehyde dehydrogenase (NAD+): Fluta_1926, Fluta_3088.
- (S)-Malate <=> Pyruvate + CO2. (S)-Malate + NADP+ <=> Pyruvate + CO2 + NADPH + H+ (R00216, EC 1.1.1.40). Catalysed by malate dehydrogenase (oxaloacetate-decarboxylating)(NADP+): Fluta_1834.
- UDP-alpha-D-galactose <=> UDP-glucose. UDP-glucose <=> UDP-alpha-D-galactose (R00291, EC 5.1.3.2). Catalysed by UDP-glucose 4-epimerase: Fluta_0718, Fluta_1884.
- 1-Acyl-sn-glycerol 3-phosphate <=> Phosphatidate. Phosphatidate + CoA <=> 1-Acyl-sn-glycerol 3-phosphate + Acyl-CoA (R02241, EC 2.3.1.51). Catalysed by 1-acyl-sn-glycerol-3-phosphate acyltransferase: Fluta_1473.
- 2,5-Dioxopentanoate <=> 2-Oxoglutarate. 2,5-Dioxopentanoate + NADP+ + H2O <=> 2-Oxoglutarate + NADPH + H+ (R00264, EC 1.2.1.26, 1.2.1.3). Catalysed by aldehyde dehydrogenase (NAD+): Fluta_1926, Fluta_3088; 2,5-dioxopentanoate dehydrogenase: Fluta_2463.
- alpha-Carotene <=> Zeinoxanthin. alpha-Carotene + 2 Reduced ferredoxin + H+ + Oxygen <=> Zeinoxanthin + 2 Oxidized ferredoxin + H2O (R07530, EC 1.14.15.24). Catalysed by beta-carotene 3-hydroxylase: Fluta_0905.
- Canthaxanthin <=> Phoenicoxanthin. Canthaxanthin + 2 Reduced ferredoxin + H+ + Oxygen <=> Phoenicoxanthin + 2 Oxidized ferredoxin + H2O (R07568, EC 1.14.15.24). Catalysed by beta-carotene 3-hydroxylase: Fluta_0905.
- Phoenicoxanthin <=> Astaxanthin. Phoenicoxanthin + 2 Reduced ferredoxin + H+ + Oxygen <=> Astaxanthin + 2 Oxidized ferredoxin + H2O (R07572, EC 1.14.15.24). Catalysed by beta-carotene 3-hydroxylase: Fluta_0905.
- 1,6-Anhydro-N-acetyl-beta-muramate <=> N-Acetylmuramic acid 6-phosphate. ATP + 1,6-Anhydro-N-acetyl-beta-muramate + H2O <=> ADP + N-Acetylmuramic acid 6-phosphate (R12755, EC 2.7.1.170). Catalysed by anhydro-N-acetylmuramic acid kinase: Fluta_2545.
- Chorismate <=> Prephenate (R01715, EC 5.4.99.5). Catalysed by chorismate mutase: Fluta_2331.
- Phenylpyruvate <=> L-Phenylalanine. L-Phenylalanine + 2-Oxoglutarate <=> Phenylpyruvate + L-Glutamate (R00694, EC 2.6.1.1). Catalysed by aspartate aminotransferase: Fluta_0625, Fluta_2362, Fluta_3931.
- L-Glutamate 5-semialdehyde <=> L-Glutamate. L-Glutamate 5-semialdehyde + NADP+ + H2O <=> L-Glutamate + NADPH + H+ (R13148, EC 1.2.1.88). Catalysed by 1-pyrroline-5-carboxylate dehydrogenase: Fluta_2397.
- Hexadecanoic acid <=> Palmitoyl-CoA. ATP + Hexadecanoic acid + CoA <=> AMP + Palmitoyl-CoA + Diphosphate (R01280, EC 6.2.1.3). Catalysed by long-chain-fatty-acid---CoA ligase: Fluta_0664.
- Ubiquinone + NADH + H+ => Ubiquinol + NAD+. Ubiquinone + NADH + H+ + 4 H+ <=> Ubiquinol + NAD+ + 4 H+ (R11945, EC 7.1.1.2). Catalysed by NADH-quinone oxidoreductase subunit A: Fluta_1957; NADH-quinone oxidoreductase subunit B: Fluta_1958; NADH-quinone oxidoreductase subunit C: Fluta_1959; NADH-quinone oxidoreductase subunit D: Fluta_1960; NADH-quinone oxidoreductase subunit E: Fluta_1961; NADH-quinone oxidoreductase subunit F: Fluta_1962; NADH-quinone oxidoreductase subunit G: Fluta_1963; NADH-quinone oxidoreductase subunit H: Fluta_1964; NADH-quinone oxidoreductase subunit I: Fluta_1965; NADH-quinone oxidoreductase subunit J: Fluta_1966; NADH-quinone oxidoreductase subunit K: Fluta_1967; NADH-quinone oxidoreductase subunit L: Fluta_1968; NADH-quinone oxidoreductase subunit M: Fluta_1969; NADH-quinone oxidoreductase subunit N: Fluta_1970.
- D-Ribose 5-phosphate <=> 5-Phospho-alpha-D-ribose 1-diphosphate. ATP + D-Ribose 5-phosphate <=> AMP + 5-Phospho-alpha-D-ribose 1-diphosphate (R01049, EC 2.7.6.1). Catalysed by ribose-phosphate pyrophosphokinase: Fluta_1223.
- Thiosulfate <=> Sulfate. Thiosulfate + 5 H2O + 8 Ferricytochrome c <=> 2 Sulfate + 8 Ferrocytochrome c + 10 H+ (R10151). Catalysed by S-sulfosulfanyl-L-cysteine sulfohydrolase: Fluta_3022.
